AGORA2 Bacteroides fragilis CL05T12C13: Galactose metabolism
Organism: Bacteroides fragilis CL05T12C13
9 reactions and 50 genes.

1. 2-dehydro-3-deoxy-6-phosphogalactonate aldolase, EC 4.1.2.21
   2-Dehydro-3-deoxy-D-galactonate 6-phosphate <=> Glyceraldehyde 3-phosphate + Pyruvate  (cytosol)
   Genes: WP_005790928.1 or HMPREF1080_RS03025

2. 3-Ketolactose galactohydrolase
   3-Ketolactose + H2O <=> 3-Keto-beta-D-galactose + beta D-glucose  (cytosol)
   Genes: WP_005802154.1 or WP_005801437.1 or WP_005800556.1 or HMPREF1080_RS19685 or HMPREF1080_RS19705 or HMPREF1080_RS17500 or WP_005801684.1 or HMPREF1080_RS20840 or WP_005800626.1 or HMPREF1080_RS00605 or HMPREF1080_RS13215 or HMPREF1080_RS17090 or WP_005802743.1 or WP_005802858.1 or HMPREF1080_RS19495 or HMPREF1080_RS09750 or HMPREF1080_RS12065 or HMPREF1080_RS10385 or HMPREF1080_RS17995 or WP_005800624.1 or WP_005801284.1 or WP_005800415.1 or HMPREF1080_RS18455 or HMPREF1080_RS20255 or HMPREF1080_RS13585 or HMPREF1080_RS13545 or HMPREF1080_RS03225 or HMPREF1080_RS17070 or WP_005784059.1 or WP_032528284.1 or WP_005799121.1 or HMPREF1080_RS18450 or HMPREF1080_RS13200 or WP_005801930.1 or WP_005801278.1 or WP_005800559.1 or WP_005801518.1 or WP_005802026.1

3. b-galactosidase, EC 3.2.1.23
   H2O + Lactose => D-Galactose + D-glucose  (cytosol)
   Genes: (HMPREF1080_RS19705 or HMPREF1080_RS19685 or WP_005801684.1 or HMPREF1080_RS17500 or WP_005802154.1 or WP_005800556.1 or WP_005801437.1 or HMPREF1080_RS20840 or WP_005800626.1 or HMPREF1080_RS00605 or HMPREF1080_RS17090 or HMPREF1080_RS13215 or HMPREF1080_RS17995 or HMPREF1080_RS10385 or WP_005800624.1 or WP_005801284.1 or HMPREF1080_RS18455 or WP_005800415.1 or WP_005802743.1 or HMPREF1080_RS09750 or WP_005802858.1 or HMPREF1080_RS19495 or HMPREF1080_RS12065 or WP_005799121.1 or WP_032528284.1 or HMPREF1080_RS13200 or HMPREF1080_RS18450 or WP_005801278.1 or WP_005801930.1 or WP_005801518.1 or WP_005802026.1 or WP_005800559.1 or HMPREF1080_RS20255 or HMPREF1080_RS13585 or HMPREF1080_RS13545 or HMPREF1080_RS03225 or WP_005784059.1 or HMPREF1080_RS17070) or (HMPREF1080_RS20840 or HMPREF1080_RS00605 or WP_005800626.1 or HMPREF1080_RS17090 or HMPREF1080_RS13215 or HMPREF1080_RS19705 or HMPREF1080_RS19685 or WP_005801684.1 or HMPREF1080_RS17500 or WP_005802154.1 or WP_005800556.1 or WP_005801437.1 or WP_005799121.1 or WP_032528284.1 or HMPREF1080_RS13200 or HMPREF1080_RS18450 or WP_005801278.1 or WP_005801930.1 or WP_005800559.1 or WP_005802026.1 or WP_005801518.1 or HMPREF1080_RS20255 or HMPREF1080_RS13585 or HMPREF1080_RS03225 or HMPREF1080_RS13545 or WP_005784059.1 or HMPREF1080_RS17070 or HMPREF1080_RS17995 or HMPREF1080_RS10385 or WP_005800624.1 or WP_005801284.1 or HMPREF1080_RS18455 or WP_005800415.1 or WP_005802743.1 or HMPREF1080_RS09750 or WP_005802858.1 or HMPREF1080_RS19495 or HMPREF1080_RS12065)

4. Galactokinase, EC 2.7.1.6
   ATP + D-Galactose => ADP + D-galactopyranose 1-phosphate + H+  (cytosol)
   Genes: WP_005800633.1 or HMPREF1080_RS13640

5. UDPglucose-Hexose-1-Phosphate Uridylyltransferase, EC 2.7.7.12
   D-galactopyranose 1-phosphate + UDPglucose <=> D-Glucose 1-phosphate + UDP-D-galactose(2-)  (cytosol)

6. UTP-Glucose-1-Phosphate Uridylyltransferase, EC 2.7.7.9
   D-Glucose 1-phosphate + H+ + UTP <=> Diphosphate + UDPglucose  (cytosol)

7. UDPglucose 4-Epimerase, EC 5.1.3.2
   UDPglucose <=> UDP-D-galactose(2-)  (cytosol)
   Genes: HMPREF1080_RS01725 or HMPREF1080_RS01830 or WP_005788150.1 or HMPREF1080_RS16255 or HMPREF1080_RS12270 or HMPREF1080_RS03290 or WP_005788767.1

8. Galactose oxidase
   D-Galactose + H2O + O2 => D-Galactonate + Hydrogen peroxide + H+  (cytosol)
   Genes: WP_005802733.1

9. D-Galactose:oxygen 6-oxidoreductase
   D-Galactose + O2 <=> D-galacto-Hexodialdose + Hydrogen peroxide  (cytosol)
   Genes: WP_005802733.1